GCA_014131695.1 (dienerlab/2026_strain_course): guanosine nucleotides degradation III
Organism: an organism or community that the file does not name
11 reactions and 3 genes.

reaction | equation | compartment | EC | gene rule | PMID
Adenosine:phosphate alpha-D-ribosyltransferase | Phosphate + Adenosine ⇌ Adenine + Ribose 1-phosphate | cytosol | 2.4.2.1 | CP036346_1_2422 or CP036346_1_461 | -
Deoxyadenosine:orthophosphate ribosyltransferase | Phosphate + Deoxyadenosine ⇌ Adenine + deoxyribose-1-phosphate | cytosol | 2.4.2.1 | CP036346_1_2422 or CP036346_1_461 | -
Deoxyguanosine:orthophosphate ribosyltransferase | Phosphate + Deoxyguanosine ⇌ Guanine + deoxyribose-1-phosphate | cytosol | 2.4.2.2, 2.4.2.4 | CP036346_1_2044 or CP036346_1_2422 or CP036346_1_461 | -
guanosine:phosphate alpha-D-ribosyltransferase | Phosphate + Guanosine ⇌ Ribose 1-phosphate + Guanine | cytosol | 2.4.2.1 | CP036346_1_2422 or CP036346_1_461 | -
inosine:phosphate alpha-D-ribosyltransferase | Phosphate + Inosine ⇌ Ribose 1-phosphate + HYXN | cytosol | 2.4.2.1 | CP036346_1_2422 or CP036346_1_461 | -
Deoxyinosine:orthophosphate ribosyltransferase | Phosphate + Deoxyinosine ⇌ HYXN + deoxyribose-1-phosphate | cytosol | 2.4.2.2, 2.4.2.4 | CP036346_1_2044 or CP036346_1_2422 or CP036346_1_461 | -
deoxyuridine:orthophosphate 2-deoxy-D-ribosyltransferase | Phosphate + Deoxyuridine ⇌ Uracil + deoxyribose-1-phosphate | cytosol | 2.4.2.2, 2.4.2.4 | CP036346_1_2044 or CP036346_1_2422 or CP036346_1_461 | -
purine-nucleoside:phosphate ribosyltransferase | Phosphate + Nebularine ⇌ Ribose 1-phosphate + Purine | cytosol | 2.4.2.1 | CP036346_1_2422 or CP036346_1_461 | -
N-Ribosylnicotinamide:orthophosphate ribosyltransferase | Phosphate + N-Ribosylnicotinamide → H+ + Ribose 1-phosphate + Nicotinamide | cytosol | 2.4.2.1 | CP036346_1_2422 or CP036346_1_461 | -
Nicotinate D-ribonucleoside:orthophosphate ribosyltransferase | Phosphate + Nicotinate D-ribonucleoside → H+ + Ribose 1-phosphate + Niacin | cytosol | 2.4.2.1 | CP036346_1_2422 or CP036346_1_461 | -
Xanthosine:orthophosphate ribosyltransferase | Phosphate + Xanthosine → Ribose 1-phosphate + XAN | cytosol | 2.4.2.1 | CP036346_1_2422 or CP036346_1_461 | -

Genes: CP036346_1_2422, CP036346_1_461, CP036346_1_2044